Phenylalanine, tyrosine and tryptophan biosynthesis in an organism or community that the file does not name
Subsystem of Unconfirmed_Organism:___SEED_model (rprops/Ramlibacter--CW), a genome-scale metabolic model of an organism or community that the file does not name. It holds 18 reactions and 18 genes.
The model file names no subsystems; reactions are grouped by the subsystem or pathway that their identifiers have in BiGG, VMH, KEGG or MetaCyc, so a group may be only a fragment of its pathway.

reaction | equation | compartment | EC | gene rule | PMID
ATP:shikimate 3-phosphotransferase | ATP + Shikimate <=> ADP + H+ + 3-phosphoshikimate | cytosol_0 | 2.7.1.71 | Ga0182890_10682 | -
Phosphoenolpyruvate 3 phosphoshikimate 5 O 1 carboxyvinyl transferase | Phosphoenolpyruvate + 3-phosphoshikimate <=> Phosphate + 5-O--1-Carboxyvinyl-3-phosphoshikimate | cytosol_0 | 2.5.1.19 | Ga0182890_10990 | -
5 O 1 Carboxyvinyl 3 phosphoshikimate phosphate lyase chorismate forming | 5-O--1-Carboxyvinyl-3-phosphoshikimate => Phosphate + Chorismate | cytosol_0 | 4.2.3.5 | Ga0182890_10991 | -
Chorismate pyruvate-lyase (amino-accepting) | L-Glutamine + Chorismate => Pyruvate + L-Glutamate + H+ + Anthranilate | cytosol_0 | 4.1.3.27 | Ga0182890_107286 and Ga0182890_107287 | -
N 5 Phospho D ribosylanthranilate pyrophosphate phosphoribosyl transferase | Anthranilate + PRPP => PPi + H+ + N-5-phosphoribosyl-anthranilate | cytosol_0 | 2.4.2.18 | Ga0182890_107288 | -
N-(5-Phospho-beta-D-ribosyl)anthranilate ketol-isomerase | N-5-phosphoribosyl-anthranilate <=> 1-(2-carboxyphenylamino)-1-deoxyribulose 5-phosphate | cytosol_0 | 5.3.1.24 | Ga0182890_107290 | -
1 2 Carboxyphenylamino 1 deoxy D ribulose 5 phosphate carboxy lyasecyclizing | H+ + 1-(2-carboxyphenylamino)-1-deoxyribulose 5-phosphate => H2O + CO2 + Indoleglycerol phosphate | cytosol_0 | 4.1.1.48 | Ga0182890_107289 | -
1S 2R 1 C indol 3 ylglycerol 3 phosphate D glyceraldehyde 3 phosphate lyase | Indoleglycerol phosphate <=> Glyceraldehyde3-phosphate + indol | cytosol_0 | 4.1.2.8, 4.2.1.20 | (Ga0182890_107292 and Ga0182890_107293) or Ga0182890_12215 | -
L serine hydro lyase adding indole L tryptophan forming | L-Serine + indol => H2O + L-Tryptophan | cytosol_0 | 4.2.1.122, 4.2.1.20 | (Ga0182890_107293 and Ga0182890_107292) or Ga0182890_12215 | -
chorismate pyruvate lyase amino accepting anthranilate forming | NH3 + Chorismate => H2O + Pyruvate + H+ + Anthranilate | cytosol_0 | 4.1.3.27 | Ga0182890_107287 and Ga0182890_107286 | -
Shikimate NADP plus 3 oxidoreductase | NADP + Shikimate <=> NADPH + H+ + 3-Dehydroshikimate | cytosol_0 | 1.1.1.25, 1.1.1.282 | Ga0182890_10937 | -
L arogenate 2 oxoglutarate aminotransferase | Oxaloacetate + Pretyrosine <=> L-Aspartate + Prephenate | cytosol_0 | 2.6.1.57, 2.6.1.78 | Ga0182890_10984 | -
Prephenate:NAD+ oxidoreductase(decarboxylating) | NAD + Prephenate => NADH + CO2 + p-hydroxyphenylpyruvate | cytosol_0 | 1.3.1.12 | Ga0182890_10985 | -
Prephenate:NADP+ oxidoreductase(decarboxylating) | NADP + Prephenate => NADPH + CO2 + p-hydroxyphenylpyruvate | cytosol_0 | 1.3.1.13 | Ga0182890_10985 | -
prephenate hydro lyase decarboxylating phenylpyruvate forming | H+ + Prephenate => H2O + CO2 + Phenylpyruvate | cytosol_0 | 4.2.1.51, 4.2.1.91 | Ga0182890_10983 | -
Phosphoenolpyruvate D erythrose 4 phosphate C 1 carboxyvinyltransferase phosphate hydrolysing 2 carboxy 2 oxoethyl forming | H2O + Phosphoenolpyruvate + D-Erythrose4-phosphate => Phosphate + DAHP | cytosol_0 | 2.5.1.54, 4.1.2.15 | Ga0182890_10988 and unknown genes | -
2 Dehydro 3 deoxy D arabino heptonate 7 phosphate phosphate lyase cyclyzing | DAHP => Phosphate + 5-Dehydroquinate | cytosol_0 | 4.2.3.4 | Ga0182890_10989 | -
3-Dehydroquinate hydro-lyase | 5-Dehydroquinate => H2O + 3-Dehydroshikimate | cytosol_0 | 4.2.1.10 | Ga0182890_107328 | -